1432052.3 (emmamglass/ProbioticsAndWomensHealth): Selenocompound metabolism
Organism: Eisenbergiella tayi
6 reactions and 25 genes.
The model file names no subsystems; reactions are grouped by the subsystem or pathway that their identifiers have in BiGG, VMH, KEGG or MetaCyc, so a group may be only a fragment of its pathway.
Identifiers like chy:CHY_0560 are KEGG genes, often of other species, which seem to stand in for this genome's matching genes.

reaction | equation | compartment | EC | gene rule | PMID
rxn32752_c: Hydrogen selenide:NADP+ oxidoreductase | 3 NADPH + Selenite + 4 H+ <-> 3 NADP + Selenide + 3 H2O | cytosol | 1.8.1.-, 1.8.1.9 | chy:CHY_0560 or csci:HDCHBGLK_00183 or git:C6V83_10585 or byl:A4V09_10330 or bprs:CK3_07190 or lacy:A4V08_22290 or bph:Bphy_4265 | -
rxn16213_c: methaneselenol:NADP+ oxidoreductase | Methylselenic acid + 2 NADPH + 3 H+ <-> Methaneselenol + 2 H2O + 2 NADP | cytosol | 1.8.1.9 | chy:CHY_0560 or csci:HDCHBGLK_00183 or git:C6V83_10585 or byl:A4V09_10330 or bprs:CK3_07190 or lacy:A4V08_22290 or bph:Bphy_4265 | -
rxn03263_c: Selenomethionine methanethiol-lyase (deaminating) | Selenomethionine + H2O <-> Methaneselenol + NH3 + 2-Oxobutyrate | cytosol | 4.4.1.1, 4.4.1.11 | tep:TepRe1_0862 | -
rxn03379_c: Selenocystathionine L-homocysteine-lyase (deaminating) | Selenocystathionine + H2O <-> Selenohomocysteine + NH3 + Pyruvate | cytosol | 4.4.1.8 | cbut:ATN24_20410 or lacy:A4V08_08625 or blx:GS08_07875 | -
rxn16206_c: 5-methyltetrahydropteroyltri-L-glutamate:L-selenohomocysteine Se-methyltransferase | 5-Methyltetrahydropteroyltri-L-glutamate + Selenohomocysteine <-> Tetrahydropteroyltri-L-glutamate + Selenomethionine | cytosol | 2.1.1.13, 2.1.1.14 | bhu:bhn_I1565 or daa:AKL17_2636 or rob:CK5_13380 or ruj:E5Z56_10395 or ate:Athe_2582 | -
rxn23129_c: ATP:selenate adenylyltransferase | Selenate + ATP <-> PPi + Adenylylselenate | cytosol | 2.7.7.4 | ruj:E5Z56_09535 or apai:APAC_2597 or gsu:GSU1718 or xau:Xaut_1400 or star:G3545_22785 or ttm:Tthe_1587 or gao:A2G06_08380 or rpe:RPE_1761 or echi:FKX85_05945 | -